Cobalamin transport and metabolism - Rhodopseudomonas sp. P2A-2r
KEGG pathway rhor04980
Organism: Rhodopseudomonas sp. P2A-2r (Prokaryotes > Bacteria > Alphaproteobacteria > Rhodopseudomonas)
Genes are placed on KEGG's reference pathway by orthology. The organism may not use every step.
Only part of this genome's gene assignments is listed here.
Class: Organismal Systems > Digestive system

## Interactions and regulation (reference wiring, genes placed by orthology)
  Key: -> activation, -| inhibition, => induced expression, =| repressed expression, --- binding, -+- dissociation, ..> indirect effect, -/- lost interaction, ... state change.
  ONR75_05485 [MMAB] -> Cob(II)alamin (binding/association)
  Cobamide coenzyme -> ONR75_22600 [MUT]
  Cobamide coenzyme --- meaB
  meaB --- ONR75_22600 [MUT]

## Genes
  metH (ONR75_27610): (GenBank) methionine synthase [K00548; EC 2.1.1.13]
  ONR75_05485: cob(I)yrinic acid a,c-diamide adenosyltransferase [K00798; EC 2.5.1.17]
  ONR75_22600: methylmalonyl-CoA mutase subunit beta [K01847; EC 5.4.99.2]
  meaB (ONR75_22625): GTPase [K07588; EC 3.6.5.-]
